Atrazine degradation in Frankia sp. (strain CcI3)
Subsystem of Path2Models BMID000000141196, a genome-scale metabolic model of Frankia sp. (strain CcI3). It holds 7 reactions and 10 genes.
The model assigns no subsystems; reactions are grouped by the KEGG pathway of their KEGG reaction, so a group may be only a fragment of its pathway. Arrows are two-way because the pipeline did not curate directions.

1. Urea amidohydrolase, EC 3.5.1.5
   2 H(+) + urea + H2O <-> CO(2) + 2 NH4(+)  (intracellular)
   Genes: Francci3_0832 or Francci3_0833 or Francci3_0834 or MetaCyc_GI1F_849_MONOMER or MetaCyc_GI1F_850_MONOMER or MetaCyc_GI1F_851_MONOMER

2. urea-1-carboxylate amidohydrolase, EC 3.5.1.54
   3 H(+) + urea-1-carboxylate + H2O <-> 2 CO(2) + 2 NH4(+)  (intracellular)
   Genes: MetaCyc_GI1F_3008_MONOMER or MetaCyc_GI1F_3009_MONOMER

3. R06970, EC 3.5.4.-
   H(+) + H2O + Cyromazine <-> NH4(+) + N-cyclopropylammeline  (intracellular)
   Genes: Francci3_2714

4. R06971, EC 3.5.4.-
   H(+) + H2O + N-cyclopropylammeline <-> NH4(+) + N-cyclopropylammelide  (intracellular)
   Genes: Francci3_2714

5. R06972, EC 3.5.4.-
   H(+) + H2O + N-cyclopropylammelide <-> cyanuric acid + cyclopropylamine  (intracellular)
   Genes: Francci3_2714

6. 4-(ethylamino)-2-hydroxy-6-(isopropylamino)-1,3,5-triazine ethylaminohydrolase, EC 3.5.99.3
   H2O + 4-amino-6-chloro-1,3,5-triazin-2-ol <-> 2 H(+) + ammelide + Cl(-)  (intracellular)
   Genes: Francci3_0845

7. 4-(Ethylamino)-2-hydroxy-6-(isopropylamino)-1,3,5-triazine ethylaminohydrolase, EC 3.5.99.3
   H(+) + 4-ethylamino-6-isopropylamino-1,3,5-triazin-2-ol + H2O <-> N-isopropylammelide + ethylamine  (intracellular)
   Genes: Francci3_0845